One subsystem of Path2Models BMID000000142560, a genome-scale metabolic model of Bifidobacterium animalis subsp. lactis B420: 1 reaction and 1 gene.
The model assigns no subsystems; reactions are grouped by the KEGG pathway of their KEGG reaction, so a group may be only a fragment of its pathway. Arrows are two-way because the pipeline did not curate directions.

1. (1S,2R)-1-C-(indol-3-yl)glycerol 3-phosphate D-glyceraldehyde-3-phosphate-lyase, EC 4.1.2.8, 4.2.1.20
   indole + D-glyceraldehyde 3-phosphate <-> (1S,2R)-1-C-(indol-3-yl)glycerol 3-phosphate(2-)  (intracellular)
   Genes: W7Y_0792
   KEGG R02340

Subsystem: Benzoxazinoid biosynthesis